Reactions with no subsystem in Bacteroides caccae (part 2 of 2)
Subsystem of Bacteroides_caccae (ChildrenGutMicrobialGEMs), a genome-scale metabolic model of Bacteroides caccae. It holds 399 reactions.

- 2-Hydroxyethyl-ThPP + 2-Oxobutyrate <=> 2-Aceto-2-hydroxybutanoate + TPP in the cytosol. (S)-2-Aceto-2-hydroxybutanoate pyruvate-lyase (carboxylating) (EC 2.2.1.6), no gene assigned.
- H+ + CO2 + Succinyl-CoA + Reducedferredoxin <=> CoA + 2-Oxoglutarate + Oxidizedferredoxin in the cytosol. 2-oxoglutarate synthase (rev) (EC 1.2.7.3), no gene assigned.
- TTP + NAD <=> NADP + dTDP in the cytosol. NAD kinase (dTTP) (EC 2.7.1.23), no gene assigned.
- 2 O2- => O2 + H2O2 in the cytosol. Superoxide:superoxide oxidoreductase (EC 1.15.1.1), no gene assigned.
- H+ [extracellular] + Guanosine [extracellular] <=> H+ [cytosol] + Guanosine [cytosol]. Guanosine ion-coupled transport, no gene assigned.
- H+ [extracellular] + K+ [cytosol] <=> H+ [cytosol] + K+ [extracellular]. potassium transport out via proton antiport (EC 2.A.37.-.-), no gene assigned.
- H+ + ATP + CoA + fa3 => PPi + AMP + fa3coa in the cytosol. FACOAL150(ISO) (EC 6.2.1.3), no gene assigned.
- ATP + Undecaprenyl-diphospho-N-acetylmuramoyl--N-acetylglucosamine-L-ala-D-glu-meso-2-6-diaminopimeloyl-D-ala-D-ala + NH3 => H+ + ADP + Phosphate + Undecaprenyl-diphospho-N-acetylmuramoyl-(N-acetylglucosamine)-L-alanyl-D-glutaminyl-meso-2,6-diaminopimeloyl-D-alanyl-D-alanine in the cytosol. Undecaprenyl-diphospho-N-acetylmuramoyl-(N-acetylglucosamine)- (EC 6.3.1.2), no gene assigned.
- 24 UDP-glucose + Anteisoheptadecanoyllipoteichoic acid (n=24), linked, unsubstituted <=> 24 UDP + Anteisoheptadecanoyllipoteichoic acid (n=24), linked, glucose substituted in the cytosol. anteisoheptadecanoyl-lipoteichoic acid synthesis (n=24), linked, glucose substituted (EC 2.4.1.52), no gene assigned.
- H+ + NADH + trans-Octodec-2-enoyl-ACP => NAD + Octodecanoyl-ACP in the cytosol. trans-Octodec-2-enoyl-ACP:NAD+ oxidoreductase (A-specific) (EC 1.3.1.0), no gene assigned.
- H2O + GTP => H+ + Formate + 7,8-Dihydroneopterin 3'-triphosphate in the cytosol. GTP 7,8-8,9-dihydrolase (EC 3.5.4.16), no gene assigned.
- ATP + Formate + GAR => H+ + ADP + Phosphate + N-Formyl-GAR in the cytosol. glycinamide ribonucleotide transformylase (EC 2.1.2.-), no gene assigned.
- 1-octadec-11-enoyl-sn-glycerol 3-phosphate + Octadecenoyl-ACP => ACP + 1,2-dioctadec-11-enoyl-sn-glycerol 3-phosphate in the cytosol. 1-octadec-7-enoyl-sn-glycerol 3-phosphate O-acyltransferase (n-C18:1) (EC 2.3.1.51), no gene assigned.
- CTP + 1,2-dioctadec-11-enoyl-sn-glycerol 3-phosphate <=> PPi + CDP-1,2-dioctadec-11-enoylglycerol in the cytosol. CDP-diacylglycerol synthetase (n-C18:1) (EC 2.7.7.41), no gene assigned.
- Glycerol-3-phosphate + CDP-1,2-dioctadec-11-enoylglycerol <=> CMP + Phosphatidylglycerophosphate dioctadec-11-enoyl in the cytosol. Phosphatidylglycerol synthase (n-C18:1) (EC 2.7.8.5), no gene assigned.
- H2O + Phosphatidylglycerophosphate dioctadec-11-enoyl => H+ + Phosphate + Phosphatidylglycerol dioctadec-11-enoyl in the cytosol. phosphatidylglycerol phosphate phosphatase (n-C18:1) (EC 3.1.3.27), no gene assigned.
- L-Serine + CDP-1,2-dioctadec-11-enoylglycerol => H+ + CMP + phosphatidylserine dioctadec-11-enoyl in the cytosol. Phosphatidylserine syntase (n-C18:1) (EC 2.7.8.8), no gene assigned.
- 2 H+ + phosphatidylserine dioctadec-11-enoyl <=> CO2 + phosphatidylethanolamine dioctadec-11-enoyl in the cytosol. Phosphatidylserine decarboxylase (n-C18:1) (EC 4.1.1.65), no gene assigned.
- H2O + Adenosine 3-5-bisphosphate => H+ + Phosphate + AMP in the cytosol. Adenosine 3',5'-bisphosphate 3'(2')-phosphohydrolase (EC 3.1.3.7), no gene assigned.
- 24 UDP-glucose + Anteisopentadecanoyllipoteichoic acid (n=24), linked, unsubstituted <=> 24 UDP + Anteisopentadecanoyllipoteichoic acid (n=24), linked, glucose substituted in the cytosol. anteisopentadecanoyl-lipoteichoic acid synthesis (n=24), linked, glucose substituted (EC 2.4.1.52), no gene assigned.
- Ubiquinone-8 + FADH2 => Ubiquinol-8 + FAD in the cytosol. succinate dehyrdogenase, no gene assigned.
- ATP [cytosol] + H2O [cytosol] + Butyro-betaine [extracellular] => H+ [cytosol] + ADP [cytosol] + Phosphate [cytosol] + Butyro-betaine [cytosol]. Butyro-betaine ABC transport, no gene assigned.
- H+ [extracellular] + XAN [extracellular] <=> H+ [cytosol] + XAN [cytosol]. Xanthine ion-coupled transport (EC 2.A.40.-.-), no gene assigned.
- NADP + Protein dithiol <=> H+ + NADPH + Protein disulfide in the cytosol. NADPH:protein-disulfide oxidoreductase (EC 1.8.1.8), no gene assigned.
- H2O + Glycerophosphoglycerol => Glycerol-3-phosphate + Glycerol in the cytosol. Glycerophosphodiester phosphodiesterase (Glycerophosphoglycerol) (EC 3.1.4.46), no gene assigned.
- Glycerol-3-phosphate + CDP-1,2-ditetradec-7-enoylglycerol <=> CMP + Phosphatidylglycerophosphate ditetradec-7-enoyl in the cytosol. Phosphatidylglycerol synthase (n-C14:1) (EC 2.7.8.5), no gene assigned.
- H2O + Phosphatidylglycerophosphate ditetradec-7-enoyl => H+ + Phosphate + Phosphatidylglycerol ditetradec-7-enoyl in the cytosol. phosphatidylglycerol phosphate phosphatase (n-C14:1) (EC 3.1.3.27), no gene assigned.
- Glycerol-3-phosphate + CDP-1,2-dihexadec-9-enoylglycerol <=> CMP + Phosphatidylglycerophosphate dihexadec-9-enoyl in the cytosol. Phosphatidylglycerol synthase (n-C16:1) (EC 2.7.8.5), no gene assigned.
- H2O + Phosphatidylglycerophosphate dihexadec-9-enoyl => H+ + Phosphate + Phosphatidylglycerol dihexadec-9-enoyl in the cytosol. phosphatidylglycerol phosphate phosphatase (n-C16:1) (EC 3.1.3.27), no gene assigned.
- H+ + Glycerol-3-phosphate + ocdca => H2O + 1-octadecanoyl-sn-glycerol 3-phosphate in the cytosol. Lysophospholipase L1 (2-acylglycerophosphotidate, n-C18:0) (periplasm) (EC 3.1.1.5), encoded by unknown gene.
- Octadecanoyl-ACP + 1-octadecanoyl-sn-glycerol 3-phosphate => ACP + 1,2-dioctadecanoyl-sn-glycerol 3-phosphate in the cytosol. 1-octadecanoyl-sn-glycerol 3-phosphate O-acyltransferase (n-C18:0) (EC 2.3.1.51), no gene assigned.
- 45 UDP-N-acetyl-D-galactosamine + 45 UDPglucuronate <=> 45 H+ + 45 UMP + 45 UDP + teichuronic acid (GlcA + GalNac, 45 repeating unit) in the cytosol. teichuronic acid (n=45), unlinked, GalNAc-GlcA repeated, no gene assigned.
- H+ [extracellular] + Deoxyinosine [extracellular] <=> H+ [cytosol] + Deoxyinosine [cytosol]. deoxyinosine transport in via proton symport, no gene assigned.
- 2.5 H+ [cytosol] + 0.5 O2 [cytosol] + Ubiquinol-8 [cytosol] => H2O [cytosol] + 2.5 H+ [extracellular] + Ubiquinone-8 [cytosol]. cytochrome oxidase bo3 (ubiquinol-8: 2.5 protons), no gene assigned.
- H+ [extracellular] + Deoxyadenosine [extracellular] <=> H+ [cytosol] + Deoxyadenosine [cytosol]. DADNt2, no gene assigned.
- ALCTT <=> 2-Oxo-3-hydroxyisovalerate in the cytosol. 2-Acetolactate methylmutase (EC 1.1.1.86), no gene assigned.
- Na+ [extracellular] + L-Proline [extracellular] <=> L-Proline [cytosol] + Na+ [cytosol]. Na+:proline symport, no gene assigned.
- L-Proline + FAD <=> 1-Pyrroline-5-carboxylate + FADH2 in the cytosol. Proline dehydrogenase (EC 1.5.99.8), no gene assigned.
- H+ + ATP + CoA + fa6 => PPi + AMP + fa6coa in the cytosol. FACOAL160(ISO) (EC 6.2.1.3), no gene assigned.
- H+ [extracellular] + chromate [cytosol] <=> H+ [cytosol] + chromate [extracellular]. chromate transport out via proton antiport (EC 2.A.51.-.-), no gene assigned.
- 24 UDP-glucose + Palmitoyllipoteichoic acid (n=24), linked, unsubstituted <=> 24 UDP + Palmitoyllipoteichoic acid (n=24), linked, glucose substituted in the cytosol. palmitoyl-lipoteichoic acid synthesis (n=24), linked, glucose substituted (EC 2.4.1.52), no gene assigned.
- NAD + Dihydrolipoamide <=> H+ + NADH + Lipoamide in the cytosol. Dihydrolipoamide:NAD+ oxidoreductase (EC 1.8.1.4), no gene assigned.
- D-Arabinose5-phosphate <=> D-Ribulose5-phosphate in the cytosol. D-Arabinose-5-phosphate ketol-isomerase (EC 5.3.1.13), no gene assigned.
- 24 UDP-glucose + Isohexadecanoyllipoteichoic acid (n=24), linked, unsubstituted <=> 24 UDP + Isohexadecanoyllipoteichoic acid (n=24), linked, glucose substituted in the cytosol. isohexadecanoyl-lipoteichoic acid synthesis (n=24), linked, glucose substituted (EC 2.4.1.52), no gene assigned.
- H+ [cytosol] + Phosphate [cytosol] => H+ [extracellular] + Phosphate [extracellular]. PIt6 (EC 2.A.20.-.-), no gene assigned.
- H+ [extracellular] + Xylose [extracellular] <=> H+ [cytosol] + Xylose [cytosol]. D-xylose transport in via proton symport, no gene assigned.
- 24 UDP-glucose + Isotetradecanoyllipoteichoic acid (n=24), linked, unsubstituted <=> 24 UDP + Isotetradecanoyllipoteichoic acid (n=24), linked, glucose substituted in the cytosol. isotetradecanoyl-lipoteichoic acid synthesis (n=24), linked, glucose substituted (EC 2.4.1.52), no gene assigned.
- 1-hexadecanoyl-sn-glycerol 3-phosphate + Palmitoyl-ACP => ACP + 1,2-dihexadecanoyl-sn-glycerol 3-phosphate in the cytosol. 1-hexadecanoyl-sn-glycerol 3-phosphate O-acyltransferase (n-C16:0) (EC 2.3.1.51), no gene assigned.
- H+ + NADH + 12-methyl-trans-tridec-2-enoyl-ACP => NAD + 12-methyl-tridecanoyl-ACP in the cytosol. 12-methyl-trans-tridec-2-enoyl-ACP:NAD+ oxidoreductase (A-specific) (EC 1.3.1.0), no gene assigned.
- H+ + Malonyl-acyl-carrierprotein- + 12-methyl-tridecanoyl-ACP => ACP + CO2 + 14-methyl-3-oxo-pentadecanoyl-ACP in the cytosol. 12-methyl-tridecanoyl-ACP:malonyl-[acyl-carrier-protein] C-acyltransferase (decarboxylating) (EC 2.3.1.0), no gene assigned.
- H+ + NADPH + 14-methyl-3-oxo-pentadecanoyl-ACP <=> NADP + 14-methyl-3-hydroxy-pentadecanoyl-ACP in the cytosol. 14-methyl-3-oxo-pentadecanoyl-ACP:NADP+ oxidoreductase (EC 1.1.1.0), no gene assigned.
- Phosphate [extracellular] + 3 Na+ [extracellular] <=> Phosphate [cytosol] + 3 Na+ [cytosol]. PIt8 (EC 2.A.58.-.-), no gene assigned.
- H+ + ATP + CoA + fa11 => PPi + AMP + fa11coa in the cytosol. FACOAL170(ISO) (EC 6.2.1.3), no gene assigned.
- NH3 [extracellular] <=> NH3 [cytosol]. Ammonia transport via diffusion, no gene assigned.
- ATP [cytosol] + H2O [cytosol] + BET [extracellular] => H+ [cytosol] + ADP [cytosol] + Phosphate [cytosol] + BET [cytosol]. Betaine-ABC transport (EC 3.A.1.12.-), no gene assigned.
- H2O + ADPribose => ribose-5-phosphate + AMP in the cytosol. ADPribose ribophosphohydrolase (EC 3.6.1.-), no gene assigned.
- ADP [cytosol] + Phosphate [cytosol] + 4 H+ [extracellular] <=> 3 H+ [cytosol] + ATP [cytosol] + H2O [cytosol]. ATP synthase (four protons for one ATP) (EC 3.6.3.14), no gene assigned.
- ATP + Sedoheptulose7-phosphate <=> ADP + Sedoheptulose 1,7-bisphosphate in the cytosol. ATP:Sedoheptulose 7-phosphate 1-phosphotransferase (EC 2.7.1.11), no gene assigned.
- Ubiquinone-8 + D-Lactate => Pyruvate + Ubiquinol-8 in the cytosol. D-lactate dehydrogenase (EC 1.1.-.-), no gene assigned.
- ATP [cytosol] + H2O [cytosol] + K+ [extracellular] => H+ [cytosol] + ADP [cytosol] + Phosphate [cytosol] + K+ [cytosol]. Potassium ABC transporter (EC 3.6.3.10), no gene assigned.
- ATP [cytosol] + H2O [cytosol] + Fe2+ [extracellular] => H+ [cytosol] + ADP [cytosol] + Phosphate [cytosol] + Fe2+ [cytosol]. iron (II) transport via ABC system, no gene assigned.
- 24 UDP-glucose + Myristoyllipoteichoic acid (n=24), linked, unsubstituted <=> 24 UDP + Myristoyllipoteichoic acid (n=24), linked, glucose substituted in the cytosol. myristoyl-lipoteichoic acid synthesis (n=24), linked, glucose substituted (EC 2.4.1.52), no gene assigned.
- H2O + Cystathionine => Homocysteine + Pyruvate + NH3 in the cytosol. Cystathionine L-homocysteine-lyase (deaminating) (EC 4.4.1.8), no gene assigned.
- H+ + NADH + 4-methyl-trans-pent-2-enoyl-ACP => NAD + 4-methyl-pentanoyl-ACP in the cytosol. 4-methyl-trans-pent-2-enoyl-ACP:NAD+ oxidoreductase (A-specific) (EC 1.3.1.0), no gene assigned.
- H+ + Malonyl-acyl-carrierprotein- + 4-methyl-pentanoyl-ACP => ACP + CO2 + 6-methyl-3-oxo-heptanoyl-ACP in the cytosol. 4-methyl-pentanoyl-ACP:malonyl-[acyl-carrier-protein] C-acyltransferase (decarboxylating) (EC 2.3.1.0), no gene assigned.
- H+ + NADPH + 6-methyl-3-oxo-heptanoyl-ACP <=> NADP + 6-methyl-3-hydroxy-heptanoyl-ACP in the cytosol. 6-methyl-3-oxo-heptanoyl-ACP:NADP+ oxidoreductase (EC 1.1.1.0), no gene assigned.
- H+ [extracellular] + Cytidine [extracellular] <=> H+ [cytosol] + Cytidine [cytosol]. Cytidine ion-coupled transport, no gene assigned.
- H+ + ATP + CoA + fa1 => PPi + AMP + fa1coa in the cytosol. FACOAL140(ISO) (EC 6.2.1.3), no gene assigned.
- H+ [extracellular] + Deoxyguanosine [extracellular] <=> H+ [cytosol] + Deoxyguanosine [cytosol]. deoxyguanosine transport in via proton symport, no gene assigned.
- Cl- [extracellular] <=> Cl- [cytosol]. chlorideion transport out via diffusion, no gene assigned.
- H+ + NADH + Ubiquinone-8 => NAD + Ubiquinol-8 in the cytosol. NADH dehydrogenase (ubiquinone-8 ) (EC 1.6.5.3), no gene assigned.
- H+ + NADH + 6-methyl-trans-hept-2-enoyl-ACP => NAD + 6-methyl-heptanoyl-ACP in the cytosol. 6-methyl-trans-hept-2-enoyl-ACP:NAD+ oxidoreductase (A-specific) (EC 1.3.1.0), no gene assigned.
- H+ + Malonyl-acyl-carrierprotein- + 6-methyl-heptanoyl-ACP => ACP + CO2 + 8-methyl-3-oxo-nonanoyl-ACP in the cytosol. 6-methyl-heptanoyl-ACP:malonyl-[acyl-carrier-protein] C-acyltransferase (decarboxylating) (EC 2.3.1.0), no gene assigned.
- H+ + NADPH + 8-methyl-3-oxo-nonanoyl-ACP <=> NADP + 8-methyl-3-hydroxy-nonanoyl-ACP in the cytosol. 8-methyl-3-oxo-nonanoyl-ACP:NADP+ oxidoreductase (EC 1.1.1.0), no gene assigned.
- H+ [extracellular] + Mn2+ [extracellular] => H+ [cytosol] + Mn2+ [cytosol]. manganese transport in via proton symport (EC 2.A.55.-.-), no gene assigned.
- 2 H2O + Arabinan => 3 L-Arabinose in the cytosol. alpha-N-arabinofuranosidase (EC 3.2.1.55), no gene assigned.
- H+ [extracellular] + Glucuronate [extracellular] <=> H+ [cytosol] + Glucuronate [cytosol]. glucuronate transport in via proton symport (EC 2.A.1.14.-), no gene assigned.
- H+ + 2-C-methyl-D-erythritol2-4-cyclodiphosphate + NADH => H2O + NAD + 1-Hydroxy-2-methyl-2-butenyl 4-diphosphate in the cytosol. MECDPDH, no gene assigned.
- ATP [cytosol] + H2O [cytosol] + Zn2+ [extracellular] => H+ [cytosol] + ADP [cytosol] + Phosphate [cytosol] + Zn2+ [cytosol]. Zinc-ABC transport (EC 3.A.1.15.-, 7.2.2.s), no gene assigned.
- H+ [extracellular] + Uridine [extracellular] <=> H+ [cytosol] + Uridine [cytosol]. Uridine ion-coupled transport, no gene assigned.
- 24 UDP-glucose + Stearoyllipoteichoic acid (n=24), linked, unsubstituted <=> 24 UDP + Stearoyllipoteichoic acid (n=24), linked, glucose substituted in the cytosol. stearoyl-lipoteichoic acid synthesis (n=24), linked, glucose substituted (EC 2.4.1.52), no gene assigned.
- dATP + GMP <=> GDP + dADP in the cytosol. guanylate kinase (GMP:dATP) (EC 2.7.4.8), no gene assigned.
- H+ [cytosol] + PPi [cytosol] => H+ [extracellular] + PPi [extracellular]. phosphate ABC transporter permease protein, no gene assigned.
- H+ + ATP + CoA + fa4 => PPi + AMP + fa4coa in the cytosol. FACOAL150(anteiso) (EC 6.2.1.3), no gene assigned.
- Hexadecenoyl-ACP + 1-hexadec-9-enoyl-sn-glycerol 3-phosphate => ACP + 1,2-dihexadec-9-enoyl-sn-glycerol 3-phosphate in the cytosol. 1-hexadec-7-enoyl-sn-glycerol 3-phosphate O-acyltransferase (n-C16:1) (EC 2.3.1.51), no gene assigned.
- CTP + 1,2-dihexadec-9-enoyl-sn-glycerol 3-phosphate <=> PPi + CDP-1,2-dihexadec-9-enoylglycerol in the cytosol. CDP-diacylglycerol synthetase (n-C16:1) (EC 2.7.7.41), no gene assigned.
- L-Serine + CDP-1,2-dihexadec-9-enoylglycerol => H+ + CMP + phosphatidylserine dihexadec-9-enoyl in the cytosol. Phosphatidylserine syntase (n-C16:1) (EC 2.7.8.8), no gene assigned.
- 2 H+ + phosphatidylserine dihexadec-9-enoyl <=> CO2 + phosphatidylethanolamine dihexadec-9enoyl in the cytosol. Phosphatidylserine decarboxylase (n-C16:1) (EC 4.1.1.65), no gene assigned.
- ATP [cytosol] + H2O [cytosol] + crotonobetaine [extracellular] => H+ [cytosol] + ADP [cytosol] + Phosphate [cytosol] + crotonobetaine [cytosol]. Crotono-betaine ABC transport, no gene assigned.
- H+ [extracellular] + Thymidine [extracellular] <=> H+ [cytosol] + Thymidine [cytosol]. Thymidine ion-coupled transport, no gene assigned.
- H+ + AMP + Triphosphate <=> ADP + PPi in the cytosol. adenylate kinase (Inorganic triphosphate) (EC 2.7.4.3), no gene assigned.
- H+ + H2CO3 <=> H2O + CO2 in the cytosol. Carbonic acid hydro-lyase (EC 4.2.1.1), no gene assigned.
- Inositol 1-phosphate <=> D-glucose-6-phosphate in the cytosol. 1L-myo-Inositol-1-phosphate lyase (isomerizing) (EC 5.5.1.4), no gene assigned.
- NADP + D-glucose-6-phosphate <=> H+ + NADPH + 6-phospho-D-glucono-1-5-lactone in the cytosol. D-Glucose-6-phosphate:NADP+ 1-oxoreductase (EC 1.1.1.49), no gene assigned.
- UDP-glucose + D-glucose-6-phosphate <=> UDP + Trehalose 6-phosphate in the cytosol. UDPglucose:D-glucose-6-phosphate 1-alpha-D-glucosyltransferase (EC 2.4.1.15), no gene assigned.
- H+ + ATP + CoA + fa12 => fa12coa + PPi + AMP in the cytosol. FACOAL170(anteiso) (EC 6.2.1.3), no gene assigned.
- ATP [cytosol] + H2O [cytosol] + Cd2+ [cytosol] => H+ [cytosol] + ADP [cytosol] + Phosphate [cytosol] + Cd2+ [extracellular]. cadmium transport out via ABC system (EC 3.6.3.3), no gene assigned.
- Ubiquinone-8 + S-Dihydroorotate => Ubiquinol-8 + Orotate in the cytosol. dihydoorotic acid dehydrogenase (quinone8) (EC 1.3.3.1), no gene assigned.
- ATP [cytosol] + H2O [cytosol] + ARSENOBETAINE [extracellular] => H+ [cytosol] + ADP [cytosol] + Phosphate [cytosol] + ARSENOBETAINE [cytosol]. arsenobetaine transport in via ABC system, no gene assigned.
- ATP [cytosol] + H2O [cytosol] + Hg2+ [cytosol] => H+ [cytosol] + ADP [cytosol] + Phosphate [cytosol] + Hg2+ [extracellular]. Mercury (Hg+2) ABC transporter, no gene assigned.
- H+ [extracellular] + Sulfate [extracellular] <=> H+ [cytosol] + Sulfate [cytosol]. sulfate transport in via proton symport (EC 2.A.53.-.-), no gene assigned.
- ATP + H2O + GTP + Sulfate <=> PPi + GDP + Phosphate + APS in the cytosol. Sulfate adenyltransferase (EC 2.7.7.4), no gene assigned.
- H+ [extracellular] + D-Galacturonate [extracellular] <=> H+ [cytosol] + D-Galacturonate [cytosol]. galacturonate transport in via proton symport (EC 2.A.1.14.-), no gene assigned.
- H+ [extracellular] + L-Lactate [extracellular] <=> H+ [cytosol] + L-Lactate [cytosol]. L-lactate reversible transport via proton symport, no gene assigned.
- ATP + NH3 + Undecaprenyl-diphospho-N-acetylmuramoyl-(N-acetylglucosamine)-L-alanyl-D-glutamyl-L-lysyl-D-alanyl-D-alanine => H+ + ADP + Phosphate + Undecaprenyl-diphospho-N-acetylmuramoyl-(N-acetylglucosamine)-L-alanyl-D-glutaminyl-L-lysyl-D-alanyl-D-alanine in the cytosol. Undecaprenyl-diphospho-N-acetylmuramoyl-(N-acetylglucosamine)- (EC 6.3.1.2), no gene assigned.
- H+ + Phosphate + Glycogen <=> Glucose-1-phosphate + glycogen(n-1) in the cytosol. cpd00155 phosphorylase (EC 2.4.1.1), no gene assigned.
- H+ [extracellular] + Deoxyuridine [extracellular] <=> H+ [cytosol] + Deoxyuridine [cytosol]. deoxyuridine transport in via proton symport, no gene assigned.
- ATP [cytosol] + H2O [cytosol] + Cbl [extracellular] => H+ [cytosol] + ADP [cytosol] + Phosphate [cytosol] + Cbl [cytosol]. Cob(1)alamin transport via ABC system (EC 3.6.3.33), no gene assigned.
- H2O + gly-pro-L => Glycine + H+ + L-Proline in the cytosol. aminopeptidase, no gene assigned.
- H2O + Ala-Leu => L-Alanine + L-Leucine in the cytosol. aminopeptidase (EC 3.4.13.18), no gene assigned.
- H+ + NADH + 8-methyl-trans-non-2-enoyl-ACP => NAD + 8-methyl-nonanoyl-ACP in the cytosol. 8-methyl-trans-non-2-enoyl-ACP:NAD+ oxidoreductase (A-specific) (EC 1.3.1.0), no gene assigned.
- H+ + Malonyl-acyl-carrierprotein- + 8-methyl-nonanoyl-ACP => ACP + 10-methyl-3-oxo-undecanoyl-ACP + CO2 in the cytosol. 8-methyl-nonanoyl-ACP:malonyl-[acyl-carrier-protein] C-acyltransferase (decarboxylating) (EC 2.3.1.0), no gene assigned.
- H+ + NADPH + 10-methyl-3-oxo-undecanoyl-ACP <=> NADP + 10-methyl-3-hydroxy-undecanoyl-ACP in the cytosol. 10-methyl-3-oxo-undecanoyl-ACP:NADP+ oxidoreductase (EC 1.1.1.0), no gene assigned.
- H+ [cytosol] + Na+ [extracellular] <=> H+ [extracellular] + Na+ [cytosol]. Proton sodium antiport, no gene assigned.
- H+ [extracellular] + Uracil [extracellular] <=> H+ [cytosol] + Uracil [cytosol]. Uracil ion-coupled transport (EC 2.A.40.-.-), no gene assigned.
- Tetradecenoyl-ACP + 1-tetradec-7-enoyl-sn-glycerol 3-phosphate => ACP + 1,2-ditetradec-7-enoyl-sn-glycerol 3-phosphate in the cytosol. 1-tetradec-7-enoyl-sn-glycerol 3-phosphate O-acyltransferase (n-C14:1) (EC 2.3.1.51), no gene assigned.
- CTP + 1,2-ditetradec-7-enoyl-sn-glycerol 3-phosphate <=> PPi + CDP-1,2-ditetradec-7-enoylglycerol in the cytosol. CDP-diacylglycerol synthetase (n-C14:1) (EC 2.7.7.41), no gene assigned.
- L-Serine + CDP-1,2-ditetradec-7-enoylglycerol => H+ + CMP + phosphatidylserine ditetradec-7-enoyl in the cytosol. Phosphatidylserine syntase (n-C14:1) (EC 2.7.8.8), no gene assigned.
- 2 H+ + phosphatidylserine ditetradec-7-enoyl <=> CO2 + phosphatidylethanolamine ditetradec-7-enoyl in the cytosol. Phosphatidylserine decarboxylase (n-C14:1) (EC 4.1.1.65), no gene assigned.
- H+ + ATP + CoA + octadecenoate => PPi + AMP + Octadecenoyl-CoA in the cytosol. fatty-acid--CoA ligase (octadecenoate) (EC 6.2.1.3), no gene assigned.
- H2O + Glycerone-phosphate => H+ + Phosphate + Glycerone in the cytosol. Glycerone phosphate phosphohydrolase (alkaline optimum) (EC 3.1.3.1), no gene assigned.
- ATP [cytosol] + H2O [cytosol] + Pb [cytosol] => H+ [cytosol] + ADP [cytosol] + Phosphate [cytosol] + Pb [extracellular]. Lead (Pb+2) ABC transporter, no gene assigned.
- H+ [extracellular] + Adenosine [extracellular] <=> H+ [cytosol] + Adenosine [cytosol]. ADNt2r, no gene assigned.
- Co2+ [cytosol] <=> Co2+ [extracellular]. cobalt transport in/out via permease (no H+), no gene assigned.
- H+ + NADH + 14-methyl-trans-pentadec-2-enoyl-ACP => NAD + 14-methyl-pentadecanoyl-ACP in the cytosol. 14-methyl-trans-pentadec-2-enoyl-ACP:NAD+ oxidoreductase (A-specific) (EC 1.3.1.0), no gene assigned.
- 1-tetradecanoyl-sn-glycerol 3-phosphate + Myristoyl-ACP => ACP + 1,2-ditetradecanoyl-sn-glycerol 3-phosphate in the cytosol. 1-tetradecanoyl-sn-glycerol 3-phosphate O-acyltransferase (n-C14:0) (EC 2.3.1.51), no gene assigned.
- H2O + Choline sulfate => H+ + Sulfate + Choline in the cytosol. Choline sulfate sulfohydrolase (EC 3.1.6.6), no gene assigned.
- Urea [extracellular] <=> Urea [cytosol]. Urea transport via facilitate diffusion, encoded by unknown gene.
- H+ + ATP + CoA + hexadecenoate => PPi + AMP + Hexadecenoyl-CoA in the cytosol. fatty-acid--CoA ligase (hexadecenoate), peroxisomal (EC 6.2.1.3), no gene assigned.
- 24 UDP-glucose + Isoheptadecanoyllipoteichoic acid (n=24), linked, unsubstituted <=> 24 UDP + Isoheptadecanoyllipoteichoic acid (n=24), linked, glucose substituted in the cytosol. isoheptadecanoyl-lipoteichoic acid synthesis (n=24), linked, glucose substituted (EC 2.4.1.52), no gene assigned.
- ATP [cytosol] + H2O [cytosol] + Vitamin B12r [extracellular] => H+ [cytosol] + ADP [cytosol] + Phosphate [cytosol] + Vitamin B12r [cytosol]. Cobalamin uptake in via ABC transport (EC 3.6.3.33), no gene assigned.
- Succinylbenzoyl-CoA => CoA + 1-4-Dihydroxy-2-naphthoate in the cytosol. O-Succinylbenzoyl-CoA 1,4-dihydroxy-2-naphthoate-lyase (EC 4.1.3.36), no gene assigned.
- H+ + 1-4-Dihydroxy-2-naphthoate + Farnesylfarnesylgeraniol => PPi + CO2 + 2-Demethylmenaquinol 8 in the cytosol. 1,4-dihydroxy-2-naphthoate octaprenyltransferase (EC 2.5.1.74), encoded by unknown gene.
- Fumarate + 2-Demethylmenaquinol 8 <=> Succinate + 2-Demethylmenaquinone 8 in the cytosol. fumarate reductase (EC 1.3.99.1), no gene assigned.
- Fumarate + Menaquinol 8 <=> Succinate + Menaquinone 8 in the cytosol. fumarate reductase (EC 1.3.99.1), no gene assigned.
- Succinate + Ubiquinone-8 <=> Fumarate + Ubiquinol-8 in the cytosol. succinate dehydrogenase (irreversible) (EC 1.3.5.1), no gene assigned.
- H+ + Menaquinone 8 + NADH => Menaquinol 8 + NAD in the cytosol. NADH dehydrogenase (menaquinone-8 & 0 protons) (EC 1.6.5.3), no gene assigned.
- 2 H+ [cytosol] + Menaquinol 8 [cytosol] + 0.5 O2 [cytosol] => H2O [cytosol] + Menaquinone 8 [cytosol] + 2 H+ [extracellular]. cytochrome oxidase bd (menaquinol-8: 2 protons), no gene assigned.
- Menaquinone 8 + S-Dihydroorotate => Menaquinol 8 + Orotate in the cytosol. dihydroorotic acid (menaquinone-8) (EC 1.3.3.1), no gene assigned.
- H+ + NADH + 2-Demethylmenaquinone 8 => NAD + 2-Demethylmenaquinol 8 in the cytosol. NADH dehydrogenase (demethylmenaquinone-8 & 0 protons) (EC 1.6.5.2), no gene assigned.
- 2-Demethylmenaquinone 8 + S-Adenosyl-L-methionine => H+ + Menaquinone 8 + S-Adenosyl-homocysteine in the cytosol. S-adenosylmethione:2-demethylmenaquinone methyltransferase, encoded by unknown gene.
- CoA + NAD + ACTN <=> Acetaldehyde + H+ + NADH + Acetyl-CoA in the cytosol. Acetoin dehydrogenase (EC 2.3.1.190), no gene assigned.
- Acetyl-CoA + Spermidine => H+ + CoA + N1-Acetylspermidine in the cytosol. Spermidine acetyltransferase (EC 2.3.1.57), no gene assigned.
- Acetyl-CoA + Maltose => CoA + Acetyl-maltose in the cytosol. Acetyl-CoA:maltose O-acetyltransferase (EC 2.3.1.79), no gene assigned.
- Acetyl-CoA + Carboxybiotin-carboxyl-carrier protein => Malonyl-CoA + Holo-[carboxylase] in the cytosol. Acetyl-CoA:carbon-dioxide ligase (ADP-forming) (EC 6.4.1.2), no gene assigned.
- ATP + H2CO3 + Holo-[carboxylase] <=> H+ + ADP + Phosphate + Carboxybiotin-carboxyl-carrier protein in the cytosol. biotin-carboxyl-carrier-protein:carbon-dioxide ligase (ADP-forming) (EC 6.3.4.14), no gene assigned.
- Acetyl-CoA + Spermidine => H+ + CoA + N8-Acetylspermidine in the cytosol. Spermidine acetyltransferase (N8) (EC 2.3.1.57), no gene assigned.
- H+ [extracellular] + Deoxycytidine [extracellular] <=> H+ [cytosol] + Deoxycytidine [cytosol]. Deoxycytidine ion-coupled transport, no gene assigned.
- ATP [cytosol] + H2O [cytosol] + fe3 [extracellular] => H+ [cytosol] + ADP [cytosol] + Phosphate [cytosol] + fe3 [cytosol]. Fe3+-ABC transport (EC 3.6.3.30), encoded by unknown gene.
- H2O + 5-Hydroxyisourate => CO2 + (R)-Allantoin in the cytosol. rxn04132, encoded by unknown gene.
- H2O + 5-Hydroxyisourate <=> CO2 + Allantoin in the cytosol. rxn04133, encoded by unknown gene.
- H2O [cytosol] => H2O [extracellular]. H2Ot5, encoded by unknown gene.
- CO2 [extracellular] <=> CO2 [cytosol]. CO2 transport via diffusion, encoded by unknown gene.
- O2 [extracellular] <=> O2 [cytosol]. O2 transport via diffusion, encoded by unknown gene.
- H+ + L-2-Amino-acetoacetate => CO2 + Aminoacetone in the cytosol. L-2-amino-3-oxobutanoate decarboxylation (spontaneous), encoded by unknown gene.
- PPi + all trans Decaprenyl diphosphate => Isopentenyldiphosphate + Solanesyl diphosphate in the cytosol. (E)-nonaprenyl-diphosphate:isopentenyl-diphosphatenonaprenyltranstransferase (EC 2.5.1.-), encoded by unknown gene.
- Isopentenyldiphosphate + Farnesyldiphosphate => PPi + trans,trans,cis-Geranylgeranyl diphosphate in the cytosol. Farnesyl diphosphate:Isopentenyl diphosphate farnesyl transferase (EC 2.5.1.-), no gene assigned.
- PPi + Solanesyl diphosphate => Isopentenyldiphosphate + Farnesylfarnesylgeraniol in the cytosol. (E)-octaprenyl-diphosphate:isopentenyl-diphosphate (EC 2.5.1.11), encoded by unknown gene.
- H+ + NADPH => NADP + H2 in the cytosol. hydrogen:NADP+ oxidoreductase (EC 1.12.1.2), encoded by unknown gene.
- 2 H+ [cytosol] + Ubiquinone-8 [cytosol] + H2 [cytosol] => 2 H+ [extracellular] + Ubiquinol-8 [cytosol]. hydrogenase (ubiquinone-8: 2 protons) (EC 1.18.99.1), no gene assigned.
- H+ [extracellular] + L-Leucine [extracellular] => H+ [cytosol] + L-Leucine [cytosol]. Branched chain amino acid:H+ symporter (Leucine), encoded by unknown gene.
- O2 + 2-Octaprenyl-6-methoxyphenol => H2O + 2-Octaprenyl-6-methoxy-1,4-benzoquinone in the cytosol. 2-octaprenyl-6-methoxyphenol hydroxylase, encoded by unknown gene.
- CoA + NAD + 3MOP => NADH + CO2 + 2-Methylbutyryl-CoA in the cytosol. (S)-3-methyl-2-oxopentanoate:NAD+ 2-oxidoreductase (EC 1.2.1.25), encoded by unknown gene.
- H+ [extracellular] + L-Arginine [extracellular] => H+ [cytosol] + L-Arginine [cytosol]. ARGt2, encoded by unknown gene.
- H+ + Allantoate => H2O + Allantoin in the cytosol. Allantoin amidohydrolase (EC 3.5.2.5), encoded by unknown gene.
- ddca [extracellular] => ddca [cytosol]. Fatty acid permease, encoded by unknown gene.
- O2 + 2 Nitrite => 2 Nitrate in the cytosol. nitrite oxidase, encoded by unknown gene.
- H+ + NADP + 2 Nitrate => NADPH + 2 O2 + 2 NO in the cytosol. nitric oxide, NADPH2:oxygen oxidoreductase (EC 1.14.12.17), encoded by unknown gene.
- H+ + 2 H2O + NADP + 2 Citrulline + 2 NO => 2 L-Arginine + NADPH + 3 O2 in the cytosol. L-Arginine,NADPH:oxygen oxidoreductase (nitric-oxide-forming) (EC 1.14.13.39), encoded by unknown gene.
- H+ + NAD + 2 Nitrate => NADH + 2 O2 + 2 NO in the cytosol. nitric oxide, NAD(P)H2:oxygen oxidoreductase (EC 1.14.12.17), encoded by unknown gene.
- H+ + NADH + NH3 + Hydroxypyruvate => H2O + NAD + L-Serine in the cytosol. L-serine:NAD+ oxidoreductase (deaminating) (EC 1.4.1.7), encoded by unknown gene.
- H+ [extracellular] + L-Phenylalanine [extracellular] => H+ [cytosol] + L-Phenylalanine [cytosol]. PHEt6 (EC 2.A.3.1.-), encoded by unknown gene.
- H+ [extracellular] + L-Alanine [extracellular] => H+ [cytosol] + L-Alanine [cytosol]. L-alanine transport in via proton symport, encoded by unknown gene.
- H+ [extracellular] + L-Histidine [extracellular] => H+ [cytosol] + L-Histidine [cytosol]. HISt2, encoded by unknown gene.
- H+ [extracellular] + L-Tyrosine [extracellular] => H+ [cytosol] + L-Tyrosine [cytosol]. TYRt6 (EC 2.A.3.1.-), encoded by unknown gene.
- ADP-L-glycero-D-manno-heptose + kdo2-lipid a => ADP + heptosyl-kdo2-lipidA in the cytosol. heptosyltransferase I (LPS core synthesis) (EC 2.4.-.-), encoded by unknown gene.
- ADP-L-glycero-D-manno-heptose + heptosyl-kdo2-lipidA => ADP + heptosyl-heptosyl-kdo2-lipidA in the cytosol. heptosyltransferase II (LPS core synthesis) (EC 2.-.-.-), encoded by unknown gene.
- ATP + heptosyl-heptosyl-kdo2-lipidA => ADP + phospho-heptosyl-heptosyl-kdo2-lipidA in the cytosol. LPS heptose kinase I (LPS core synthesis) (EC 2.7.-.-), encoded by unknown gene.
- ADP-L-glycero-D-manno-heptose + phospho-heptosyl-heptosyl-kdo2-lipidA => ADP + heptosyl-phospho-heptosyl-heptosyl-kdo2-lipidA in the cytosol. heptosyltransferase III (LPS core synthesis) (EC 2.4.1.-), encoded by unknown gene.
- ATP + heptosyl-phospho-heptosyl-heptosyl-kdo2-lipidA => ADP + phospho-heptosyl-phospho-heptosyl-heptosyl-kdo2-lipidA in the cytosol. LPS heptose kinase II (LPS core synthesis), encoded by unknown gene.
- CMP-KDO + phospho-heptosyl-phospho-heptosyl-heptosyl-kdo2-lipidA => CMP + kdo-phospho-heptosyl-phospho-heptosyl-heptosyl-kdo2-lipidA in the cytosol. 3-deoxy-D-manno-octulosonic acid transferase III (LPS core biosynthesis), encoded by unknown gene.
- dTDP-rhamnose + kdo-phospho-heptosyl-phospho-heptosyl-heptosyl-kdo2-lipidA => dTDP + inner core oligosaccharide lipid A in the cytosol. rhamnosyltransferase I (LPS core biosynthesis), encoded by unknown gene.
- UDP-glucose + inner core oligosaccharide lipid A => UDP + glucosyl-inner core oligosaccharide lipid A in the cytosol. glucosyltransferase I (LPS core synthesis) (EC 2.4.1.-), encoded by unknown gene.
- UDP-glucose + glucosyl-inner core oligosaccharide lipid A => UDP + galactosyl-glucosyl-inner core oligosaccharide lipid A in the cytosol. galactosyltransferase I (LPS core synthesis) (EC 2.4.1.-), encoded by unknown gene.
- UDP-glucose + galactosyl-glucosyl-inner core oligosaccharide lipid A => UDP + glucosyl-galactosyl-glucosyl-inner core oligosaccharide lipid A in the cytosol. glucosyltransferase II (LPS core synthesis) (EC 2.4.1.-), encoded by unknown gene.
- UDP-glucose + glucosyl-galactosyl-glucosyl-inner core oligosaccharide lipid A => UDP + glucosyl-glucosyl-galactosyl-glucosyl-inner core oligosaccharide lipid A in the cytosol. glucosyltransferase III (LPS core synthesis) (EC 2.4.1.-), encoded by unknown gene.
- ADP-L-glycero-D-manno-heptose + glucosyl-glucosyl-galactosyl-glucosyl-inner core oligosaccharide lipid A => ADP + core oligosaccharide lipid A in the cytosol. heptosyltransferase IV (LPS core synthesis) (EC 2.4.1.56), encoded by unknown gene.
- CoA + NAD + 4MOP => NADH + CO2 + Isovaleryl-CoA in the cytosol. 4-Methyl-2-oxopentanoate:NAD+ oxidoreductase (EC 1.2.1.25), encoded by unknown gene.
- H+ [cytosol] + Ca2+ [extracellular] => H+ [extracellular] + Ca2+ [cytosol]. calcium transport in/out via proton antiporter (EC 2.A.19.-.-), encoded by unknown gene.
- O2 + 2 2-Octaprenylphenol => 2 2-Octaprenyl-6-hydroxyphenol in the cytosol. 2-octaprenylphenol hydroxylase, encoded by unknown gene.
- H2O + NAD + AIR => 4 H+ + 2 Formate + NADH + 4-Amino-5-phosphomethyl-2-methylpyrimidine in the cytosol. 4-amino-2-methyl-5-phosphomethylpyrimidine synthetase, encoded by unknown gene.
- H+ [extracellular] + ocdca [extracellular] => H+ [cytosol] + ocdca [cytosol]. Octadecanoate transport via proton symport, encoded by unknown gene.
- H+ + ATP + CoA + ocdca => PPi + AMP + strcoa in the cytosol. fatty-acid--CoA ligase (octadecanoate) (EC 6.2.1.3), no gene assigned.
- NADPH + O2 + 2 N-(omega)-Hydroxyarginine => 3 H+ + NADP + 2 Citrulline + 2 NO in the cytosol. N-(omega)-Hydroxyarginine,NADPH:oxygen oxidoreductase (EC 1.14.13.39), encoded by unknown gene.
- H+ [extracellular] + Myristic acid [extracellular] => H+ [cytosol] + Myristic acid [cytosol]. Tetradecanoate transport via proton symport, encoded by unknown gene.
- H+ + ATP + CoA + Myristic acid => PPi + AMP + Myristoyl-CoA in the cytosol. fatty-acid--CoA ligase (tetradecanoate) (EC 6.2.1.3), no gene assigned.
- H+ [extracellular] + L-Tryptophan [extracellular] => H+ [cytosol] + L-Tryptophan [cytosol]. L-tryptophan transport in via proton symport (EC 2.A.3.1.-), encoded by unknown gene.
- H+ [extracellular] + L-Valine [extracellular] => H+ [cytosol] + L-Valine [cytosol]. L-valine transport in via proton symport, encoded by unknown gene.
- H+ [extracellular] + L-Threonine [extracellular] => L-Threonine [cytosol] + H+ [cytosol]. THRt2, encoded by unknown gene.
- H+ [extracellular] + L-Isoleucine [extracellular] => H+ [cytosol] + L-Isoleucine [cytosol]. Branched chain amino acid:H+ symporter (Isoleucine), encoded by unknown gene.
- ATP + AIR + H2CO3 => H+ + ADP + Phosphate + 5'-Phosphoribosyl-4-carboxy-5-aminoimidazole in the cytosol. NCAIR synthetase and NCAIR mutase, encoded by unknown gene.
- H2O + NAD + N2 => NADH + Nitrous oxide in the cytosol. Nitrogen:(NAD) oxidoreductase (N2O-forming) (EC 1.7.99.6), encoded by unknown gene.
- ATP [cytosol] + H2O [cytosol] + L-Cysteine [extracellular] => H+ [cytosol] + ADP [cytosol] + Phosphate [cytosol] + L-Cysteine [cytosol]. Cysteine uptake (EC 3.6.3.21), encoded by unknown gene.
- Mg [cytosol] <=> Mg [extracellular]. magnesium transport in/out via permease (no H+) (EC 1.A.35.-.-), no gene assigned.
- ATP [cytosol] + H2O [cytosol] + Mg [extracellular] => H+ [cytosol] + ADP [cytosol] + Mg [cytosol] + Phosphate [cytosol]. magnesium transport via ABC system (EC 3.6.3.2), encoded by unknown gene.
- H2S2O3 + trdrd + O-Acetyl-L-serine => Acetate + trdox + Sulfite + L-Cysteine in the cytosol. cysteine synthase (Thiosulfate) (EC 2.5.1.47), no gene assigned.
- trdox + H2O + Peptide-L-methionine <=> trdrd + Peptide-L-methionine (R)-S-oxide in the cytosol. peptide-methionine:thioredoxin-disulfide S-oxidoreductase (EC 1.8.4.12), no gene assigned.
- trdrd + H2O2 => trdox + 2 H2O in the cytosol. hydrogen peroxide reductase (thioredoxin) (EC 1.11.1.-), no gene assigned.
- Dethiobiotin + S-Adenosyl-L-methionine + S => H+ + L-Methionine + 5'-Deoxyadenosine + BIOT in the cytosol. Biotin synthase (EC 2.8.1.6), no gene assigned.
- ATP [cytosol] + H2O [cytosol] + Cu2+ [extracellular] => H+ [cytosol] + ADP [cytosol] + Phosphate [cytosol] + Cu2+ [cytosol]. Copper transport via ABC system, no gene assigned.
- ATP [cytosol] + H2O [cytosol] + Cu2+ [cytosol] => H+ [cytosol] + ADP [cytosol] + Phosphate [cytosol] + Cu2+ [extracellular]. Copper export via ATPase (EC 3.6.3.4), no gene assigned.
- S-Adenosyl-L-methionine + Putrescine => CO2 + Spermidine + 5-Methylthioadenosine in the cytosol. Spermidine synthase, encoded by unknown gene.
- H+ + L-Homoserine + 5-Methylthioadenosine => H2O + S-Adenosyl-L-methionine in the cytosol. S-Adenosyl-L-methionine hydrolase (EC 3.3.1.2), encoded by unknown gene.